FSW8-bin-3 (celawson87/reverseEcology): Tryptophan metabolism
Organism: an organism or community that the file does not name
8 reactions and 7 genes.
The model file names no subsystems; reactions are grouped by the subsystem or pathway that their identifiers have in BiGG, VMH, KEGG or MetaCyc, so a group may be only a fragment of its pathway.

- 4 O2 + 2 3-Hydroxyanthranilate <=> 2 H2O2 + 2 H+ + 2 O2- + Cinnavalininate in the cytosol. Hydorogen-peroxide:hydrogen-peroxide oxidoreductase (EC 1.11.1.21, 1.11.1.6), encoded by FSW8-bin-3_CDS_2172.
- CO2 + 5-Hydroxykynurenamine <=> H+ + 5-Hydroxykynurenine in the cytosol. 5-Hydroxykynurenamine decarboxy-lyase (EC 4.1.1.28), encoded by FSW8-bin-3_CDS_2907 or FSW8-bin-3_CDS_3140.
- L-Tryptophan + H+ => CO2 + Tryptamine in the cytosol. L-Tryptophan decarboxy-lyase (EC 4.1.1.105, 4.1.1.28), encoded by FSW8-bin-3_CDS_1802 or (FSW8-bin-3_CDS_2907 or FSW8-bin-3_CDS_3140).
- H2O + NADP + 5-(2'-Formylethyl)-4,6-dihydroxypicolinate <=> NADPH + 2 H+ + 5-(2'-Carboxyethyl)-4,6-dihydroxypicolinate in the cytosol. rxn03366 (EC 1.2.1.-), encoded by FSW8-bin-3_CDS_2692 or FSW8-bin-3_CDS_2038.
- H2O + NAD + 5-(2'-Formylethyl)-4,6-dihydroxypicolinate <=> NADH + 2 H+ + 5-(2'-Carboxyethyl)-4,6-dihydroxypicolinate in the cytosol. rxn03365 (EC 1.2.1.-), encoded by FSW8-bin-3_CDS_2038 or FSW8-bin-3_CDS_2692.
- H+ + Indolepyruvate => CO2 + Indoleacetaldehyde in the cytosol. 3 indol 3 ylpyruvate carboxy lyase 2 indol 3 ylacetaldehyde forming (EC 4.1.1.43, 4.1.1.74), encoded by FSW8-bin-3_CDS_1802.
- H+ + 5-Hydroxy-L-tryptophan <=> CO2 + Serotonin in the cytosol. 5-Hydroxy-L-tryptophan decarboxy-lyase (EC 4.1.1.28), encoded by FSW8-bin-3_CDS_2907 or FSW8-bin-3_CDS_3140.
- O2 + L-Tryptophan => N-Formylkynurenine in the cytosol. L-tryptophan:oxygen 2,3-oxidoreductase (decyclizing) (EC 1.13.11.11, 1.13.11.52), encoded by FSW8-bin-3_CDS_2440 or FSW8-bin-3_CDS_2440.

Genes: FSW8-bin-3_CDS_2172, FSW8-bin-3_CDS_2907, FSW8-bin-3_CDS_3140, FSW8-bin-3_CDS_1802, FSW8-bin-3_CDS_2692, FSW8-bin-3_CDS_2038, FSW8-bin-3_CDS_2440